A KEGG organism pathway
Organism: Pantoea rwandensis (Prokaryotes > Bacteria > Enterobacteria > Pantoea) (part 2 of 9)
Derived from the reference map by orthology, which does not show that the pathway is active here.

Reaction sequence 7:
Step 1: Pyruvate <=> (S)-2-Acetolactate. (S)-2-Acetolactate + CO2 <=> 2 Pyruvate (R00226, EC 2.2.1.6). Catalysed by acetolactate synthase I/II/III large subunit: LH22_03135, LH22_18945; acetolactate synthase I/III small subunit: ilvH (LH22_18940); acetolactate synthase II small subunit: ilvM (LH22_03140).
Step 2: (S)-2-Acetolactate <=> 3-Hydroxy-3-methyl-2-oxobutanoic acid (R05071, EC 1.1.1.86). Catalysed by ketol-acid reductoisomerase: LH22_03165.
Step 3: 3-Hydroxy-3-methyl-2-oxobutanoic acid => (R)-2,3-Dihydroxy-3-methylbutanoate. (R)-2,3-Dihydroxy-3-methylbutanoate + NADP+ <=> 3-Hydroxy-3-methyl-2-oxobutanoic acid + NADPH + H+ (R04440, EC 1.1.1.86). Catalysed by ketol-acid reductoisomerase: LH22_03165.
- Alternative to steps 2-3: (S)-2-Acetolactate => (R)-2,3-Dihydroxy-3-methylbutanoate. (R)-2,3-Dihydroxy-3-methylbutanoate + NADP+ <=> (S)-2-Acetolactate + NADPH + H+ (R04439, EC 1.1.1.86). Catalysed by ketol-acid reductoisomerase: LH22_03165.
Step 4: (R)-2,3-Dihydroxy-3-methylbutanoate <=> 3-Methyl-2-oxobutanoic acid. (R)-2,3-Dihydroxy-3-methylbutanoate <=> 3-Methyl-2-oxobutanoic acid + H2O (R04441, EC 4.2.1.9). Catalysed by dihydroxy-acid dehydratase: LH22_03150.
Step 5: 3-Methyl-2-oxobutanoic acid <=> L-Valine. L-Valine + 2-Oxoglutarate <=> 3-Methyl-2-oxobutanoic acid + L-Glutamate (R01214, EC 2.6.1.42). Catalysed by branched-chain amino acid aminotransferase: LH22_03145.
Step 6: New starting compound: 2-Oxobutanoate <=> (S)-2-Aceto-2-hydroxybutanoate. Pyruvate + 2-Oxobutanoate <=> (S)-2-Aceto-2-hydroxybutanoate + CO2 (R08648, EC 2.2.1.6). Catalysed by acetolactate synthase I/II/III large subunit: LH22_03135, LH22_18945; acetolactate synthase I/III small subunit: ilvH; acetolactate synthase II small subunit: ilvM.
Step 7: (S)-2-Aceto-2-hydroxybutanoate <=> (R)-3-Hydroxy-3-methyl-2-oxopentanoate (R05069, EC 1.1.1.86). Catalysed by ketol-acid reductoisomerase: LH22_03165.
Step 8: (R)-3-Hydroxy-3-methyl-2-oxopentanoate => (R)-2,3-Dihydroxy-3-methylpentanoate. (R)-2,3-Dihydroxy-3-methylpentanoate + NADP+ <=> (R)-3-Hydroxy-3-methyl-2-oxopentanoate + NADPH + H+ (R05068, EC 1.1.1.86). Catalysed by ketol-acid reductoisomerase: LH22_03165.
Step 9: (R)-2,3-Dihydroxy-3-methylpentanoate <=> (S)-3-Methyl-2-oxopentanoic acid. (R)-2,3-Dihydroxy-3-methylpentanoate <=> (S)-3-Methyl-2-oxopentanoic acid + H2O (R05070, EC 4.2.1.9). Catalysed by dihydroxy-acid dehydratase: LH22_03150.
Step 10: (S)-3-Methyl-2-oxopentanoic acid <=> L-Isoleucine. L-Isoleucine + 2-Oxoglutarate <=> (S)-3-Methyl-2-oxopentanoic acid + L-Glutamate (R02199, EC 2.6.1.42). Catalysed by branched-chain amino acid aminotransferase: LH22_03145.

Reaction sequence 8 (genes listed for only part of it):
Step 1: L-Methionine <=> S-Adenosyl-L-methionine. Orthophosphate + Diphosphate + S-Adenosyl-L-methionine <=> ATP + L-Methionine + H2O (R00177, EC 2.5.1.6). Catalysed by S-adenosylmethionine synthetase: LH22_06195.
Step 2: S-Adenosyl-L-methionine <=> S-Adenosylmethioninamine. S-Adenosyl-L-methionine + H+ <=> S-Adenosylmethioninamine + CO2 (R00178, EC 4.1.1.50). Catalysed by S-adenosylmethionine decarboxylase: LH22_18680, LH22_20165.
Step 3: S-Adenosylmethioninamine <=> 5'-Methylthioadenosine. S-Adenosylmethioninamine + Putrescine <=> 5'-Methylthioadenosine + Spermidine (R01920, EC 2.5.1.16). Catalysed by spermidine synthase: LH22_18675.
Step 4: 5'-Methylthioadenosine <=> 5-Methylthio-D-ribose. 5'-Methylthioadenosine + H2O <=> Adenine + 5-Methylthio-D-ribose (R01401, EC 3.2.2.9). Catalysed by adenosylhomocysteine nucleosidase: LH22_18545.
Step 5: 5-Methylthio-D-ribose <=> S-Methyl-5-thio-D-ribose 1-phosphate. ATP + 5-Methylthio-D-ribose <=> ADP + S-Methyl-5-thio-D-ribose 1-phosphate (R04143, EC 2.7.1.100). Catalysed by 5-methylthioribose kinase: LH22_18135.
- Alternative to steps 4-5: 5'-Methylthioadenosine <=> S-Methyl-5-thio-D-ribose 1-phosphate. 5'-Methylthioadenosine + Orthophosphate <=> Adenine + S-Methyl-5-thio-D-ribose 1-phosphate (R01402, EC 2.4.2.28). Catalysed by purine-nucleoside/S-methyl-5'-thioadenosine phosphorylase / adenosine deaminase: LH22_05010, LH22_07335.
Step 6: S-Methyl-5-thio-D-ribose 1-phosphate <=> S-Methyl-5-thio-D-ribulose 1-phosphate (R04420, EC 5.3.1.23). Catalysed by methylthioribose-1-phosphate isomerase: LH22_18140.
Step 7: S-Methyl-5-thio-D-ribulose 1-phosphate <=> 2,3-Diketo-5-methylthiopentyl-1-phosphate. S-Methyl-5-thio-D-ribulose 1-phosphate <=> 2,3-Diketo-5-methylthiopentyl-1-phosphate + H2O (R07392, EC 4.2.1.109). Catalysed by methylthioribulose-1-phosphate dehydratase: LH22_18155.
Step 8: 2,3-Diketo-5-methylthiopentyl-1-phosphate <=> 2-Hydroxy-3-keto-5-methylthiopentenyl-1-phosphate. Reaction R07393. No gene is listed for this step.
Step 9: 2-Hydroxy-3-keto-5-methylthiopentenyl-1-phosphate <=> 1,2-Dihydroxy-5-(methylthio)pent-1-en-3-one. Reaction R07394. No gene is listed for this step.
- Alternative to steps 8-9: 2,3-Diketo-5-methylthiopentyl-1-phosphate <=> 1,2-Dihydroxy-5-(methylthio)pent-1-en-3-one. 2,3-Diketo-5-methylthiopentyl-1-phosphate + H2O <=> 1,2-Dihydroxy-5-(methylthio)pent-1-en-3-one + Orthophosphate (R07395, EC 3.1.3.77). Catalysed by enolase-phosphatase E1: LH22_18150.
Step 10: 1,2-Dihydroxy-5-(methylthio)pent-1-en-3-one <=> 4-Methylthio-2-oxobutanoic acid. 1,2-Dihydroxy-5-(methylthio)pent-1-en-3-one + Oxygen <=> 4-Methylthio-2-oxobutanoic acid + Formate (R07364, EC 1.13.11.54). Catalysed by 1,2-dihydroxy-3-keto-5-methylthiopentene dioxygenase: LH22_18145.
Step 11: 4-Methylthio-2-oxobutanoic acid <=> L-Methionine. 4-Methylthio-2-oxobutanoic acid + L-Glutamate <=> L-Methionine + 2-Oxoglutarate (R07396, EC 2.6.1.57). Catalysed by aromatic-amino-acid transaminase: LH22_00655.

Reaction sequence 9:
Step 1: L-Glutamate <=> L-Glutamyl-tRNA(Glu). tRNA(Glu) + L-Glutamate + ATP <=> L-Glutamyl-tRNA(Glu) + Diphosphate + AMP (R05578, EC 6.1.1.17). Catalysed by glutamyl-tRNA synthetase: gltX (LH22_08445).
Step 2: L-Glutamyl-tRNA(Glu) <=> (S)-4-Amino-5-oxopentanoate. L-Glutamyl-tRNA(Glu) + NADPH + H+ <=> (S)-4-Amino-5-oxopentanoate + tRNA(Glu) + NADP+ (R04109, EC 1.2.1.70). Catalysed by glutamyl-tRNA reductase: hemA (LH22_10965).
Step 3: (S)-4-Amino-5-oxopentanoate <=> 5-Aminolevulinate. 5-Aminolevulinate <=> (S)-4-Amino-5-oxopentanoate (R02272, EC 5.4.3.8). Catalysed by glutamate-1-semialdehyde 2,1-aminomutase: LH22_18565.
Step 4: 5-Aminolevulinate <=> Porphobilinogen. 2 5-Aminolevulinate <=> Porphobilinogen + 2 H2O (R00036, EC 4.2.1.24). Catalysed by porphobilinogen synthase: LH22_03625.
Step 5: Porphobilinogen <=> Hydroxymethylbilane. 4 Porphobilinogen + H2O <=> Hydroxymethylbilane + 4 Ammonia (R00084, EC 2.5.1.61). Catalysed by hydroxymethylbilane synthase: hemC (LH22_01465).
Step 6: Hydroxymethylbilane <=> Uroporphyrinogen III. Hydroxymethylbilane <=> Uroporphyrinogen III + H2O (R03165, EC 4.2.1.75). Catalysed by uroporphyrinogen-III synthase: hemD (LH22_01470).
Step 7: Uroporphyrinogen III <=> Coproporphyrinogen III. Uroporphyrinogen III <=> Coproporphyrinogen III + 4 CO2 (R03197, EC 4.1.1.37). Catalysed by uroporphyrinogen decarboxylase: hemE (LH22_01115).
Step 8: Coproporphyrinogen III <=> Protoporphyrinogen IX. Coproporphyrinogen III + Oxygen <=> Protoporphyrinogen IX + 2 CO2 + 2 H2O (R03220, EC 1.3.3.3). Catalysed by coproporphyrinogen III oxidase: LH22_08300. Alternatively: Coproporphyrinogen III + 2 S-Adenosyl-L-methionine <=> Protoporphyrinogen IX + 2 CO2 + 2 L-Methionine + 2 5'-Deoxyadenosine (R06895, EC 1.3.98.3). Catalysed by oxygen-independent coproporphyrinogen III oxidase: LH22_02550.
Step 9: Protoporphyrinogen IX <=> Protoporphyrin. Protoporphyrinogen IX + 3 Quinone <=> Protoporphyrin + 3 Hydroquinone (R09489, EC 1.3.5.3). Catalysed by menaquinone-dependent protoporphyrinogen oxidase: LH22_01250.
Step 10: Protoporphyrin <=> Heme. Protoporphyrin + Fe2+ <=> Heme + 2 H+ (R00310, EC 4.98.1.1). Catalysed by protoporphyrin/coproporphyrin ferrochelatase: LH22_17345.

Reaction sequence 10:
Step 1: 5-Phospho-alpha-D-ribose 1-diphosphate <=> 1-(5-Phospho-D-ribosyl)-ATP. 1-(5-Phospho-D-ribosyl)-ATP + Diphosphate <=> ATP + 5-Phospho-alpha-D-ribose 1-diphosphate (R01071, EC 2.4.2.17). Catalysed by ATP phosphoribosyltransferase: hisG (LH22_09795).
Step 2: 1-(5-Phospho-D-ribosyl)-ATP <=> Phosphoribosyl-AMP. 1-(5-Phospho-D-ribosyl)-ATP + H2O <=> Phosphoribosyl-AMP + Diphosphate (R04035, EC 3.6.1.31). Catalysed by phosphoribosyl-AMP cyclohydrolase / phosphoribosyl-ATP pyrophosphohydrolase: LH22_09760.
Step 3: Phosphoribosyl-AMP <=> 5-(5-Phospho-D-ribosylaminoformimino)-1-(5-phosphoribosyl)-imidazole-4-carboxamide. Phosphoribosyl-AMP + H2O <=> 5-(5-Phospho-D-ribosylaminoformimino)-1-(5-phosphoribosyl)-imidazole-4-carboxamide (R04037, EC 3.5.4.19). Catalysed by phosphoribosyl-AMP cyclohydrolase / phosphoribosyl-ATP pyrophosphohydrolase: LH22_09760.
Step 4: 5-(5-Phospho-D-ribosylaminoformimino)-1-(5-phosphoribosyl)-imidazole-4-carboxamide <=> N-(5'-Phospho-D-1'-ribulosylformimino)-5-amino-1-(5''-phospho-D-ribosyl)-4-imidazolecarboxamide (R04640, EC 5.3.1.16). Catalysed by phosphoribosylformimino-5-aminoimidazole carboxamide ribotide isomerase: LH22_09770.
Step 5: N-(5'-Phospho-D-1'-ribulosylformimino)-5-amino-1-(5''-phospho-D-ribosyl)-4-imidazolecarboxamide <=> D-erythro-1-(Imidazol-4-yl)glycerol 3-phosphate. N-(5'-Phospho-D-1'-ribulosylformimino)-5-amino-1-(5''-phospho-D-ribosyl)-4-imidazolecarboxamide + L-Glutamine <=> D-erythro-1-(Imidazol-4-yl)glycerol 3-phosphate + 1-(5'-Phosphoribosyl)-5-amino-4-imidazolecarboxamide + L-Glutamate (R04558, EC 4.3.2.10). Catalysed by imidazole glycerol-phosphate synthase subunit HisF: LH22_09765; imidazole glycerol-phosphate synthase subunit HisH: hisH (LH22_09775).
Step 6: D-erythro-1-(Imidazol-4-yl)glycerol 3-phosphate <=> 3-(Imidazol-4-yl)-2-oxopropyl phosphate. D-erythro-1-(Imidazol-4-yl)glycerol 3-phosphate <=> 3-(Imidazol-4-yl)-2-oxopropyl phosphate + H2O (R03457, EC 4.2.1.19). Catalysed by imidazoleglycerol-phosphate dehydratase / histidinol-phosphatase: LH22_09780.
Step 7: 3-(Imidazol-4-yl)-2-oxopropyl phosphate <=> L-Histidinol phosphate. L-Histidinol phosphate + 2-Oxoglutarate <=> 3-(Imidazol-4-yl)-2-oxopropyl phosphate + L-Glutamate (R03243, EC 2.6.1.9). Catalysed by histidinol-phosphate aminotransferase: LH22_09785.
Step 8: L-Histidinol phosphate <=> L-Histidinol. L-Histidinol phosphate + H2O <=> L-Histidinol + Orthophosphate (R03013, EC 3.1.3.15). Catalysed by imidazoleglycerol-phosphate dehydratase / histidinol-phosphatase: LH22_09780; histidinol-phosphatase: LH22_15820.
Step 9: L-Histidinol <=> L-Histidinal. L-Histidinol + NAD+ <=> L-Histidinal + NADH + H+ (R03012, EC 1.1.1.23). Catalysed by histidinol dehydrogenase: hisD (LH22_09790).
Step 10: L-Histidinal <=> L-Histidine. L-Histidinal + H2O + NAD+ <=> L-Histidine + NADH + H+ (R01163, EC 1.1.1.23). Catalysed by histidinol dehydrogenase: hisD.

Reaction sequence 11:
Step 1: alpha-D-Glucose <=> alpha-D-Glucose 6-phosphate. ATP + alpha-D-Glucose <=> ADP + alpha-D-Glucose 6-phosphate (R01786, EC 2.7.1.2). Catalysed by glucokinase: glk (LH22_08520).
Step 2: alpha-D-Glucose 6-phosphate <=> D-Fructose 6-phosphate. Reaction R13199 (pgi), as in step 9 of reaction sequence 6.
Step 3: D-Fructose 6-phosphate <=> D-Fructose 1,6-bisphosphate. ATP + D-Fructose 6-phosphate <=> ADP + D-Fructose 1,6-bisphosphate (R00756, EC 2.7.1.11). Catalysed by 6-phosphofructokinase 1: LH22_02910, LH22_13330.
Step 4: D-Fructose 1,6-bisphosphate <=> Glycerone phosphate + D-Glyceraldehyde 3-phosphate (R01068, EC 4.1.2.13). Catalysed by fructose-bisphosphate aldolase, class II: LH22_05455, LH22_05460, LH22_06360, LH22_10430, LH22_13315; fructose-bisphosphate aldolase, class I: LH22_09430.
Step 5: Glycerone phosphate <=> D-Glyceraldehyde 3-phosphate. D-Glyceraldehyde 3-phosphate <=> Glycerone phosphate (R01015, EC 5.3.1.1). Catalysed by triosephosphate isomerase (TIM): LH22_02925.
Step 6: D-Glyceraldehyde 3-phosphate <=> 3-Phospho-D-glyceroyl phosphate. D-Glyceraldehyde 3-phosphate + Orthophosphate + NAD+ <=> 3-Phospho-D-glyceroyl phosphate + NADH + H+ (R01061, EC 1.2.1.12). Catalysed by glyceraldehyde 3-phosphate dehydrogenase (phosphorylating): LH22_10880, LH22_11610.
Step 7: 3-Phospho-D-glyceroyl phosphate <=> 3-Phospho-D-glycerate. ATP + 3-Phospho-D-glycerate <=> ADP + 3-Phospho-D-glyceroyl phosphate (R01512, EC 2.7.2.3). Catalysed by phosphoglycerate kinase: LH22_06355.
Step 8: 3-Phospho-D-glycerate <=> 2-Phospho-D-glycerate. 2-Phospho-D-glycerate <=> 3-Phospho-D-glycerate (R01518, EC 5.4.2.11). Catalysed by 2,3-bisphosphoglycerate-dependent phosphoglycerate mutase: gpmA (LH22_16465); 2,3-bisphosphoglycerate-dependent phosphoglycerate mutase: LH22_19185.
Step 9: 2-Phospho-D-glycerate <=> Phosphoenolpyruvate. 2-Phospho-D-glycerate <=> Phosphoenolpyruvate + H2O (R00658, EC 4.2.1.11). Catalysed by enolase 1/2/3: eno (LH22_06935).
Step 10: Phosphoenolpyruvate <=> Pyruvate. ATP + Pyruvate <=> ADP + Phosphoenolpyruvate (R00200, EC 2.7.1.40). Catalysed by pyruvate kinase: LH22_11215, LH22_13855.

Reaction sequence 12:
Step 1: L-Aspartate <=> 4-Phospho-L-aspartate. ATP + L-Aspartate <=> ADP + 4-Phospho-L-aspartate (R00480, EC 2.7.2.4). Catalysed by aspartate kinase: LH22_00995; bifunctional aspartokinase / homoserine dehydrogenase 1: thrA (LH22_19160); bifunctional aspartokinase / homoserine dehydrogenase 2: metL (LH22_03010).
Step 2: 4-Phospho-L-aspartate <=> L-Aspartate 4-semialdehyde. L-Aspartate 4-semialdehyde + Orthophosphate + NADP+ <=> 4-Phospho-L-aspartate + NADPH + H+ (R02291, EC 1.2.1.11). Catalysed by aspartate-semialdehyde dehydrogenase: LH22_00980.
Step 3: L-Aspartate 4-semialdehyde <=> (2S,4S)-4-Hydroxy-2,3,4,5-tetrahydrodipicolinate. L-Aspartate 4-semialdehyde + Pyruvate <=> (2S,4S)-4-Hydroxy-2,3,4,5-tetrahydrodipicolinate + H2O (R10147, EC 4.3.3.7). Catalysed by 4-hydroxy-tetrahydrodipicolinate synthase: LH22_08130, LH22_18705.
Step 4: (2S,4S)-4-Hydroxy-2,3,4,5-tetrahydrodipicolinate <=> 2,3,4,5-Tetrahydrodipicolinate. 2,3,4,5-Tetrahydrodipicolinate + NAD+ + H2O <=> (2S,4S)-4-Hydroxy-2,3,4,5-tetrahydrodipicolinate + NADH + H+ (R04198, EC 1.17.1.8). Catalysed by 4-hydroxy-tetrahydrodipicolinate reductase: LH22_19075. Alternatively: 2,3,4,5-Tetrahydrodipicolinate + NADP+ + H2O <=> (2S,4S)-4-Hydroxy-2,3,4,5-tetrahydrodipicolinate + NADPH + H+ (R04199, EC 1.17.1.8). Catalysed by 4-hydroxy-tetrahydrodipicolinate reductase: LH22_19075.
Step 5: 2,3,4,5-Tetrahydrodipicolinate <=> N-Succinyl-2-L-amino-6-oxoheptanedioate. Succinyl-CoA + 2,3,4,5-Tetrahydrodipicolinate + H2O <=> CoA + N-Succinyl-2-L-amino-6-oxoheptanedioate (R04365, EC 2.3.1.117). Catalysed by 2,3,4,5-tetrahydropyridine-2,6-dicarboxylate N-succinyltransferase: dapD (LH22_18510).
Step 6: N-Succinyl-2-L-amino-6-oxoheptanedioate <=> N-Succinyl-LL-2,6-diaminoheptanedioate. N-Succinyl-LL-2,6-diaminoheptanedioate + 2-Oxoglutarate <=> N-Succinyl-2-L-amino-6-oxoheptanedioate + L-Glutamate (R04475, EC 2.6.1.17). Catalysed by acetylornithine/N-succinyldiaminopimelate aminotransferase: argD (LH22_03960).
Step 7: N-Succinyl-LL-2,6-diaminoheptanedioate <=> LL-2,6-Diaminoheptanedioate. N-Succinyl-LL-2,6-diaminoheptanedioate + H2O <=> Succinate + LL-2,6-Diaminoheptanedioate (R02734, EC 3.5.1.18). Catalysed by succinyl-diaminopimelate desuccinylase: LH22_08165.
Step 8: LL-2,6-Diaminoheptanedioate <=> meso-2,6-Diaminoheptanedioate (R02735, EC 5.1.1.7). Catalysed by diaminopimelate epimerase: dapF (LH22_01450).
Step 9: meso-2,6-Diaminoheptanedioate <=> L-Lysine. meso-2,6-Diaminoheptanedioate <=> L-Lysine + CO2 (R00451, EC 4.1.1.20). Catalysed by diaminopimelate decarboxylase: LH22_06600.

Reaction sequence 13 (genes listed for only part of it):
Step 1: L-Aspartate <=> 4-Phospho-L-aspartate. Reaction R00480 (LH22_00995, thrA, metL), as in step 1 of reaction sequence 12.
Step 2: 4-Phospho-L-aspartate <=> L-Aspartate 4-semialdehyde. Reaction R02291 (LH22_00980), as in step 2 of reaction sequence 12.
Step 3: L-Aspartate 4-semialdehyde <=> L-Homoserine. L-Homoserine + NAD+ <=> L-Aspartate 4-semialdehyde + NADH + H+ (R01773, EC 1.1.1.3). Catalysed by bifunctional aspartokinase / homoserine dehydrogenase 1: thrA; bifunctional aspartokinase / homoserine dehydrogenase 2: metL. Alternatively: L-Homoserine + NADP+ <=> L-Aspartate 4-semialdehyde + NADPH + H+ (R01775, EC 1.1.1.3). Catalysed by bifunctional aspartokinase / homoserine dehydrogenase 1: thrA; bifunctional aspartokinase / homoserine dehydrogenase 2: metL.
Step 4: L-Homoserine <=> O-Succinyl-L-homoserine. Succinyl-CoA + L-Homoserine <=> CoA + O-Succinyl-L-homoserine (R01777, EC 2.3.1.46). Catalysed by homoserine O-succinyltransferase/O-acetyltransferase: LH22_01050.
Step 5: O-Succinyl-L-homoserine <=> L-Cystathionine. O-Succinyl-L-homoserine + L-Cysteine <=> L-Cystathionine + Succinate (R03260, EC 2.5.1.48). Catalysed by cystathionine gamma-synthase: LH22_03005.
Step 6: From the product of step 3: L-Homoserine <=> O-Phospho-L-homoserine. ATP + L-Homoserine <=> ADP + O-Phospho-L-homoserine (R01771, EC 2.7.1.39). Catalysed by homoserine kinase: LH22_19155.
Step 7: O-Phospho-L-homoserine <=> L-Cystathionine. Reaction R13363. No gene is listed for this step.
Step 8: L-Cystathionine <=> L-Homocysteine. L-Cystathionine + H2O <=> L-Homocysteine + Ammonia + Pyruvate (R01286, EC 4.4.1.13). Catalysed by cysteine-S-conjugate beta-lyase: LH22_05515; cysteine-S-conjugate beta-lyase: LH22_13515.
Step 9: L-Homocysteine <=> L-Methionine. 5-Methyltetrahydrofolate + L-Homocysteine <=> Tetrahydrofolate + L-Methionine (R00946, EC 2.1.1.13). Catalysed by 5-methyltetrahydrofolate--homocysteine methyltransferase: metH (LH22_01025). Alternatively: 5-Methyltetrahydropteroyltri-L-glutamate + L-Homocysteine <=> Tetrahydropteroyltri-L-glutamate + L-Methionine (R04405, EC 2.1.1.14). Catalysed by 5-methyltetrahydropteroyltriglutamate--homocysteine methyltransferase: LH22_01355, LH22_10920.

Reaction sequence 14:
Step 1: Malonyl-[acyl-carrier protein] <=> Malonyl-[acp] methyl ester. S-Adenosyl-L-methionine + Malonyl-[acyl-carrier protein] <=> S-Adenosyl-L-homocysteine + Malonyl-[acp] methyl ester (R09543, EC 2.1.1.197). Catalysed by malonyl-CoA O-methyltransferase: LH22_16385.
Step 2: Malonyl-[acp] methyl ester <=> 3-Ketoglutaryl-[acp] methyl ester. Malonyl-[acp] methyl ester + Malonyl-[acyl-carrier protein] <=> 3-Ketoglutaryl-[acp] methyl ester + CO2 + Acyl-carrier protein (R10115, EC 2.3.1.179, 2.3.1.41). Catalysed by 3-oxoacyl-[acyl-carrier-protein] synthase I: LH22_08740, LH22_15035; 3-oxoacyl-[acyl-carrier-protein] synthase II: LH22_05925, LH22_14760, LH22_15020.
Step 3: 3-Ketoglutaryl-[acp] methyl ester <=> 3-Hydroxyglutaryl-[acp] methyl ester. 3-Ketoglutaryl-[acp] methyl ester + NADPH + H+ <=> 3-Hydroxyglutaryl-[acp] methyl ester + NADP+ (R10116, EC 1.1.1.100). Catalysed by 3-oxoacyl-[acyl-carrier protein] reductase: fabG, LH22_19675.
Step 4: 3-Hydroxyglutaryl-[acp] methyl ester <=> Enoylglutaryl-[acp] methyl ester. 3-Hydroxyglutaryl-[acp] methyl ester <=> Enoylglutaryl-[acp] methyl ester + H2O (R10117, EC 4.2.1.59). Catalysed by 3-hydroxyacyl-[acyl-carrier-protein] dehydratase: LH22_18440.
Step 5: Enoylglutaryl-[acp] methyl ester <=> Glutaryl-[acp] methyl ester. Enoylglutaryl-[acp] methyl ester + NADPH + H+ <=> Glutaryl-[acp] methyl ester + NADP+ (R10118, EC 1.3.1.10). Catalysed by enoyl-[acyl-carrier protein] reductase I: LH22_12005.
Step 6: Glutaryl-[acp] methyl ester <=> 3-Ketopimeloyl-[acp] methyl ester. Glutaryl-[acp] methyl ester + Malonyl-[acyl-carrier protein] <=> 3-Ketopimeloyl-[acp] methyl ester + CO2 + Acyl-carrier protein (R10119, EC 2.3.1.179, 2.3.1.41). Catalysed by 3-oxoacyl-[acyl-carrier-protein] synthase I: LH22_08740, LH22_15035; 3-oxoacyl-[acyl-carrier-protein] synthase II: LH22_05925, LH22_14760, LH22_15020.
Step 7: 3-Ketopimeloyl-[acp] methyl ester <=> 3-Hydroxypimeloyl-[acp] methyl ester. 3-Ketopimeloyl-[acp] methyl ester + NADPH + H+ <=> 3-Hydroxypimeloyl-[acp] methyl ester + NADP+ (R10120, EC 1.1.1.100). Catalysed by 3-oxoacyl-[acyl-carrier protein] reductase: fabG, LH22_19675.
Step 8: 3-Hydroxypimeloyl-[acp] methyl ester <=> Enoylpimeloyl-[acp] methyl ester. 3-Hydroxypimeloyl-[acp] methyl ester <=> Enoylpimeloyl-[acp] methyl ester + H2O (R10121, EC 4.2.1.59). Catalysed by 3-hydroxyacyl-[acyl-carrier-protein] dehydratase: LH22_18440.
Step 9: Enoylpimeloyl-[acp] methyl ester <=> Pimeloyl-[acyl-carrier protein] methyl ester. Enoylpimeloyl-[acp] methyl ester + NADPH + H+ <=> Pimeloyl-[acyl-carrier protein] methyl ester + NADP+ (R10122, EC 1.3.1.10). Catalysed by enoyl-[acyl-carrier protein] reductase I: LH22_12005.
Step 10: Pimeloyl-[acyl-carrier protein] methyl ester <=> Pimeloyl-[acyl-carrier protein]. Pimeloyl-[acyl-carrier protein] methyl ester + H2O <=> Pimeloyl-[acyl-carrier protein] + Methanol (R09725, EC 3.1.1.85). Catalysed by pimeloyl-[acyl-carrier protein] methyl ester esterase: LH22_03780.

Reaction sequence 15:
Step 1: GTP <=> 2,5-Diamino-6-(5-phospho-D-ribosylamino)pyrimidin-4(3H)-one. GTP + 4 H2O <=> Formate + 2,5-Diamino-6-(5-phospho-D-ribosylamino)pyrimidin-4(3H)-one + 2 Orthophosphate (R00425, EC 3.5.4.25). Catalysed by GTP cyclohydrolase II: ribA (LH22_11910).
Step 2: 2,5-Diamino-6-(5-phospho-D-ribosylamino)pyrimidin-4(3H)-one <=> 5-Amino-6-(5'-phosphoribosylamino)uracil. 2,5-Diamino-6-(5-phospho-D-ribosylamino)pyrimidin-4(3H)-one + H2O <=> 5-Amino-6-(5'-phosphoribosylamino)uracil + Ammonia (R03459, EC 3.5.4.26). Catalysed by diaminohydroxyphosphoribosylaminopyrimidine deaminase / 5-amino-6-(5-phosphoribosylamino)uracil reductase: ribD (LH22_17690).
Step 3: 5-Amino-6-(5'-phosphoribosylamino)uracil <=> 5-Amino-6-(5'-phospho-D-ribitylamino)uracil. 5-Amino-6-(5'-phospho-D-ribitylamino)uracil + NADP+ <=> 5-Amino-6-(5'-phosphoribosylamino)uracil + NADPH + H+ (R03458, EC 1.1.1.193). Catalysed by diaminohydroxyphosphoribosylaminopyrimidine deaminase / 5-amino-6-(5-phosphoribosylamino)uracil reductase: ribD.
Step 4: 5-Amino-6-(5'-phospho-D-ribitylamino)uracil <=> 5-Amino-6-(1-D-ribitylamino)uracil. 5-Amino-6-(5'-phospho-D-ribitylamino)uracil + H2O <=> 5-Amino-6-(1-D-ribitylamino)uracil + Orthophosphate (R07280, EC 3.1.3.104). Catalysed by FMN hydrolase / 5-amino-6-(5-phospho-D-ribitylamino)uracil phosphatase: LH22_17010; FMN hydrolase / 5-amino-6-(5-phospho-D-ribitylamino)uracil phosphatase: LH22_01435.
Step 5: New starting compound: D-Ribulose 5-phosphate <=> L-3,4-Dihydroxybutan-2-one 4-phosphate. D-Ribulose 5-phosphate <=> L-3,4-Dihydroxybutan-2-one 4-phosphate + Formate (R07281, EC 4.1.99.12). Catalysed by 3,4-dihydroxy 2-butanone 4-phosphate synthase: ribB (LH22_05380).
Step 6: 5-Amino-6-(1-D-ribitylamino)uracil + L-3,4-Dihydroxybutan-2-one 4-phosphate <=> 6,7-Dimethyl-8-(D-ribityl)lumazine. 5-Amino-6-(1-D-ribitylamino)uracil + L-3,4-Dihydroxybutan-2-one 4-phosphate <=> 6,7-Dimethyl-8-(D-ribityl)lumazine + 2 H2O + Orthophosphate (R04457, EC 2.5.1.78). Catalysed by 6,7-dimethyl-8-ribityllumazine synthase: ribH (LH22_17685).
Step 7: 6,7-Dimethyl-8-(D-ribityl)lumazine <=> Riboflavin. 2 6,7-Dimethyl-8-(D-ribityl)lumazine <=> Riboflavin + 5-Amino-6-(1-D-ribitylamino)uracil (R00066, EC 2.5.1.9). Catalysed by riboflavin synthase: LH22_13830.
Step 8: Riboflavin <=> FMN. ATP + Riboflavin <=> ADP + FMN (R00549, EC 2.7.1.26). Catalysed by riboflavin kinase / FMN adenylyltransferase: LH22_19100.
Step 9: FMN <=> FAD. ATP + FMN <=> Diphosphate + FAD (R00161, EC 2.7.7.2). Catalysed by riboflavin kinase / FMN adenylyltransferase: LH22_19100.

Reaction sequence 16:
Step 1: Chorismate <=> 4-Hydroxybenzoate. 4-Hydroxybenzoate + Pyruvate <=> Chorismate (R01302, EC 4.1.3.40). Catalysed by chorismate lyase: ubiC (LH22_00755).
Step 2: 4-Hydroxybenzoate + all-trans-Polyprenyl diphosphate <=> 4-Hydroxy-3-polyprenylbenzoate. all-trans-Polyprenyl diphosphate + 4-Hydroxybenzoate <=> 4-Hydroxy-3-polyprenylbenzoate + Diphosphate (R05000, EC 2.5.1.39). Catalysed by 4-hydroxybenzoate polyprenyltransferase: ubiA (LH22_00750).
Step 3: 4-Hydroxy-3-polyprenylbenzoate <=> 2-Polyprenylphenol. 2-Polyprenylphenol + CO2 <=> 4-Hydroxy-3-polyprenylbenzoate (R04985, EC 4.1.1.98). Catalysed by 4-hydroxy-3-polyprenylbenzoate decarboxylase: LH22_01285; flavin prenyltransferase: LH22_08820.
Step 4: 2-Polyprenylphenol <=> 2-Polyprenyl-6-hydroxyphenol. 2-Polyprenylphenol + NADPH + H+ + Oxygen <=> 2-Polyprenyl-6-hydroxyphenol + NADP+ + H2O (R08768, EC 1.14.13.240). Catalysed by 2-polyprenylphenol 6-hydroxylase: LH22_06440.
Step 5: 2-Polyprenyl-6-hydroxyphenol <=> 2-Polyprenyl-6-methoxyphenol. 2-Polyprenyl-6-hydroxyphenol + S-Adenosyl-L-methionine <=> 2-Polyprenyl-6-methoxyphenol + S-Adenosyl-L-homocysteine (R08769, EC 2.1.1.222). Catalysed by 2-polyprenyl-6-hydroxyphenyl methylase / 3-demethylubiquinone-9 3-methyltransferase: LH22_09050.
Step 6: 2-Polyprenyl-6-methoxyphenol <=> 2-Methoxy-6-all-trans-polyprenyl-1,4-benzoquinol. 2-Polyprenyl-6-methoxyphenol + Oxygen <=> 2-Methoxy-6-all-trans-polyprenyl-1,4-benzoquinol + H2O (R12658, EC 1.14.13.-). Catalysed by 2-octaprenyl-6-methoxyphenol hydroxylase: LH22_06435.
Step 7: 2-Methoxy-6-all-trans-polyprenyl-1,4-benzoquinol <=> 5-Methoxy-2-methyl-3-(all-trans-polyprenyl)benzene-1,4-diol. S-Adenosyl-L-methionine + 2-Methoxy-6-all-trans-polyprenyl-1,4-benzoquinol <=> S-Adenosyl-L-homocysteine + 5-Methoxy-2-methyl-3-(all-trans-polyprenyl)benzene-1,4-diol (R09737, EC 2.1.1.201). Catalysed by demethylmenaquinone methyltransferase / 2-methoxy-6-polyprenyl-1,4-benzoquinol methylase: ubiE (LH22_01330).
Step 8: 5-Methoxy-2-methyl-3-(all-trans-polyprenyl)benzene-1,4-diol <=> 3-Demethylubiquinol. 5-Methoxy-2-methyl-3-(all-trans-polyprenyl)benzene-1,4-diol + Reduced acceptor + Oxygen <=> 3-Demethylubiquinol + Acceptor + H2O (R12067, EC 1.14.99.60). Catalysed by 3-demethoxyubiquinol 3-hydroxylase: ubiF (LH22_16810).
Step 9: 3-Demethylubiquinol <=> Ubiquinol. S-Adenosyl-L-methionine + 3-Demethylubiquinol <=> S-Adenosyl-L-homocysteine + Ubiquinol (R12657, EC 2.1.1.64). Catalysed by 2-polyprenyl-6-hydroxyphenyl methylase / 3-demethylubiquinone-9 3-methyltransferase: LH22_09050.

Reaction sequence 17:
Step 1: D-Glyceraldehyde 3-phosphate + Pyruvate <=> 1-Deoxy-D-xylulose 5-phosphate. Pyruvate + D-Glyceraldehyde 3-phosphate <=> 1-Deoxy-D-xylulose 5-phosphate + CO2 (R05636, EC 2.2.1.7). Catalysed by 1-deoxy-D-xylulose-5-phosphate synthase: LH22_17660.
Step 2: 1-Deoxy-D-xylulose 5-phosphate <=> 2-C-Methyl-D-erythritol 4-phosphate. 2-C-Methyl-D-erythritol 4-phosphate + NADP+ <=> 1-Deoxy-D-xylulose 5-phosphate + NADPH + H+ (R05688, EC 1.1.1.267). Catalysed by 1-deoxy-D-xylulose-5-phosphate reductoisomerase: LH22_18475.
Step 3: 2-C-Methyl-D-erythritol 4-phosphate <=> 4-(Cytidine 5'-diphospho)-2-C-methyl-D-erythritol. 2-C-Methyl-D-erythritol 4-phosphate + CTP <=> 4-(Cytidine 5'-diphospho)-2-C-methyl-D-erythritol + Diphosphate (R05633, EC 2.7.7.60). Catalysed by 2-C-methyl-D-erythritol 4-phosphate cytidylyltransferase: LH22_07010.
Step 4: 4-(Cytidine 5'-diphospho)-2-C-methyl-D-erythritol <=> 2-Phospho-4-(cytidine 5'-diphospho)-2-C-methyl-D-erythritol. 4-(Cytidine 5'-diphospho)-2-C-methyl-D-erythritol + ATP <=> 2-Phospho-4-(cytidine 5'-diphospho)-2-C-methyl-D-erythritol + ADP (R05634, EC 2.7.1.148). Catalysed by 4-diphosphocytidyl-2-C-methyl-D-erythritol kinase: LH22_10955.
Step 5: 2-Phospho-4-(cytidine 5'-diphospho)-2-C-methyl-D-erythritol <=> 2-C-Methyl-D-erythritol 2,4-cyclodiphosphate. 2-Phospho-4-(cytidine 5'-diphospho)-2-C-methyl-D-erythritol <=> 2-C-Methyl-D-erythritol 2,4-cyclodiphosphate + CMP (R05637, EC 4.6.1.12). Catalysed by 2-C-methyl-D-erythritol 2,4-cyclodiphosphate synthase: ispF (LH22_07015).
Step 6: 2-C-Methyl-D-erythritol 2,4-cyclodiphosphate <=> 1-Hydroxy-2-methyl-2-butenyl 4-diphosphate. 2-C-Methyl-D-erythritol 2,4-cyclodiphosphate + 2 Reduced ferredoxin <=> 1-Hydroxy-2-methyl-2-butenyl 4-diphosphate + H2O + 2 Oxidized ferredoxin (R08689, EC 1.17.7.1). Catalysed by (E)-4-hydroxy-3-methylbut-2-enyl-diphosphate synthase: LH22_07900. Alternatively: 1-Hydroxy-2-methyl-2-butenyl 4-diphosphate + H2O + Oxidized flavodoxin <=> 2-C-Methyl-D-erythritol 2,4-cyclodiphosphate + Reduced flavodoxin (R10859, EC 1.17.7.3). Catalysed by (E)-4-hydroxy-3-methylbut-2-enyl-diphosphate synthase: LH22_07900.
Step 7: 1-Hydroxy-2-methyl-2-butenyl 4-diphosphate <=> Isopentenyl diphosphate. 1-Hydroxy-2-methyl-2-butenyl 4-diphosphate + 2 Reduced ferredoxin + 2 H+ <=> Isopentenyl diphosphate + 2 Oxidized ferredoxin + H2O (R05884, EC 1.17.7.4). Catalysed by 4-hydroxy-3-methylbut-2-en-1-yl diphosphate reductase: ispH (LH22_19080).
Step 8: Isopentenyl diphosphate <=> Dimethylallyl diphosphate (R01123, EC 5.3.3.2). Catalysed by isopentenyl-diphosphate Delta-isomerase: LH22_16180.

Reaction sequence 18:
Step 1: ADP <=> dADP. dADP + Thioredoxin disulfide + H2O <=> Thioredoxin + ADP (R02017, EC 1.17.4.1). Catalysed by ribonucleoside-diphosphate reductase alpha chain: LH22_07445, LH22_09035; ribonucleoside-diphosphate reductase beta chain: LH22_07440, LH22_09030.
Step 2: dADP <=> dATP. ATP + dADP <=> ADP + dATP (R01137, EC 2.7.4.6). Catalysed by nucleoside-diphosphate kinase: LH22_07880.
Step 3: New starting compound: GDP <=> dGDP. dGDP + Thioredoxin disulfide + H2O <=> GDP + Thioredoxin (R02019, EC 1.17.4.1). Catalysed by ribonucleoside-diphosphate reductase alpha chain: LH22_07445, LH22_09035; ribonucleoside-diphosphate reductase beta chain: LH22_07440, LH22_09030.
Step 4: dGDP <=> dGTP. ATP + dGDP <=> ADP + dGTP (R01857, EC 2.7.4.6). Catalysed by nucleoside-diphosphate kinase: LH22_07880.
Step 5: New starting compound: CDP <=> dCDP. dCDP + Thioredoxin disulfide + H2O <=> Thioredoxin + CDP (R02024, EC 1.17.4.1). Catalysed by ribonucleoside-diphosphate reductase alpha chain: LH22_07445, LH22_09035; ribonucleoside-diphosphate reductase beta chain: LH22_07440, LH22_09030.
Step 6: dCDP <=> dCTP. ATP + dCDP <=> ADP + dCTP (R02326, EC 2.7.4.6). Catalysed by nucleoside-diphosphate kinase: LH22_07880.
Step 7: New starting compound: UDP <=> dUDP. dUDP + Thioredoxin disulfide + H2O <=> Thioredoxin + UDP (R02018, EC 1.17.4.1). Catalysed by ribonucleoside-diphosphate reductase alpha chain: LH22_07445, LH22_09035; ribonucleoside-diphosphate reductase beta chain: LH22_07440, LH22_09030.
Step 8: dUDP <=> dUTP. ATP + dUDP <=> ADP + dUTP (R02331, EC 2.7.4.6). Catalysed by nucleoside-diphosphate kinase: LH22_07880.

Reaction sequence 19:
Step 1: UDP-N-acetyl-alpha-D-glucosamine <=> UDP-3-O-(3-hydroxytetradecanoyl)-N-acetylglucosamine. (3R)-3-Hydroxytetradecanoyl-[acyl-carrier protein] + UDP-N-acetyl-alpha-D-glucosamine <=> Acyl-carrier protein + UDP-3-O-(3-hydroxytetradecanoyl)-N-acetylglucosamine (R04567, EC 2.3.1.129). Catalysed by UDP-N-acetylglucosamine acyltransferase: LH22_18435.
Step 2: UDP-3-O-(3-hydroxytetradecanoyl)-N-acetylglucosamine <=> UDP-3-O-(3-hydroxytetradecanoyl)-D-glucosamine. UDP-3-O-(3-hydroxytetradecanoyl)-N-acetylglucosamine + H2O <=> UDP-3-O-(3-hydroxytetradecanoyl)-D-glucosamine + Acetate (R04587, EC 3.5.1.108). Catalysed by UDP-3-O-[3-hydroxymyristoyl] N-acetylglucosamine deacetylase: lpxC (LH22_18855).
Step 3: UDP-3-O-(3-hydroxytetradecanoyl)-D-glucosamine <=> UDP-2,3-bis(3-hydroxytetradecanoyl)glucosamine. UDP-3-O-(3-hydroxytetradecanoyl)-D-glucosamine + (3R)-3-Hydroxytetradecanoyl-[acyl-carrier protein] <=> UDP-2,3-bis(3-hydroxytetradecanoyl)glucosamine + Acyl-carrier protein (R04550, EC 2.3.1.191). Catalysed by UDP-3-O-[3-hydroxymyristoyl] glucosamine N-acyltransferase: lpxD (LH22_18445).

The pathway described above: Metabolic pathways - Pantoea rwandensis
KEGG pathway kln01100
